AGORA 1.03 Enterococcus gallinarum EG2: Miscellaneous
Organism: Enterococcus gallinarum EG2
3 reactions and 1 gene.

- Hydrogen peroxide + proton + Nicotinamide adenine dinucleotide - reduced <=> 2 Water + Nicotinamide adenine dinucleotide in the cytosol. NADH peroxidase, encoded by ((g.2381.peg.303)) or ((g.2381.peg.303)).
- carbon dioxide + Water <=> proton + Bicarbonate in the cytosol. Carboxylic Acid Dissociation, no gene assigned.
- Water + triphosphate(5-) => proton + hydrogenphosphate + Diphosphate in the cytosol. Inorganic Triphosphatase (EC 3.6.1.25), no gene assigned.